Phenylalanine, tyrosine and tryptophan biosynthesis in an organism or community that the file does not name
Subsystem of bin49.fa_assembly.RAST.mdl (vicru93/Community-scale-metabolic-modelling-in-AD), a genome-scale metabolic model of an organism or community that the file does not name. It holds 18 reactions and 31 genes.
The model file names no subsystems; reactions are grouped by the subsystem or pathway that their identifiers have in BiGG, VMH, KEGG or MetaCyc, so a group may be only a fragment of its pathway.

1. ATP:shikimate 3-phosphotransferase, EC 2.7.1.71
   ATP + Shikimate => ADP + H+ + 3-phosphoshikimate  (cytosol)
   Genes: bin49.fa_assembly.RAST.CDS.2198 and bin49.fa_assembly.RAST.CDS.2198_mRNA
   Rhea 13124; KEGG R02412; MetaNetX MNXR104379

2. Phosphoenolpyruvate:3-phosphoshikimate 5-O-(1-carboxyvinyl)-transferase, EC 2.5.1.19
   Phosphoenolpyruvate + 3-phosphoshikimate <=> Phosphate + 5-O--1-Carboxyvinyl-3-phosphoshikimate  (cytosol)
   Genes: bin49.fa_assembly.RAST.CDS.1817_mRNA and bin49.fa_assembly.RAST.CDS.1817
   Rhea 21259; KEGG R03460; MetaNetX MNXR103226

3. 5-O-(1-Carboxyvinyl)-3-phosphoshikimate phosphate-lyase (chorismate-forming), EC 4.2.3.5
   5-O--1-Carboxyvinyl-3-phosphoshikimate => Phosphate + Chorismate  (cytosol)
   Genes: bin49.fa_assembly.RAST.CDS.2835_mRNA and bin49.fa_assembly.RAST.CDS.100 and bin49.fa_assembly.RAST.CDS.100_mRNA and bin49.fa_assembly.RAST.CDS.2835
   Rhea 21023, 21021; KEGG R01714; MetaNetX MNXR96709

4. Chorismate pyruvate-lyase (amino-accepting), EC 4.1.3.27
   L-Glutamine + Chorismate => Pyruvate + L-Glutamate + H+ + Anthranilate  (cytosol)
   Genes: bin49.fa_assembly.RAST.CDS.1422 and bin49.fa_assembly.RAST.CDS.1421_mRNA and bin49.fa_assembly.RAST.CDS.1421 and bin49.fa_assembly.RAST.CDS.1422_mRNA
   Rhea 21735; KEGG R00986; MetaNetX MNXR95843

5. N-(5-Phospho-D-ribosyl)anthranilate:pyrophosphate phosphoribosyl-transferase, EC 2.4.2.18
   Anthranilate + PRPP => PPi + H+ + N-5-phosphoribosyl-anthranilate  (cytosol)
   Genes: bin49.fa_assembly.RAST.CDS.1424_mRNA and bin49.fa_assembly.RAST.CDS.1424
   Rhea 11771; KEGG R01073; MetaNetX MNXR95842

6. N-(5-Phospho-beta-D-ribosyl)anthranilate ketol-isomerase, EC 5.3.1.24
   N-5-phosphoribosyl-anthranilate <=> 1-(2-carboxyphenylamino)-1-deoxyribulose 5-phosphate  (cytosol)
   Genes: bin49.fa_assembly.RAST.CDS.1423 and bin49.fa_assembly.RAST.CDS.1423_mRNA
   Rhea 21541, 21543; KEGG R03509; MetaNetX MNXR103156

7. Chorismate pyruvatemutase, EC 5.4.99.5
   Chorismate => Prephenate  (cytosol)
   Genes: bin49.fa_assembly.RAST.CDS.2120_mRNA and bin49.fa_assembly.RAST.CDS.2120
   Rhea 13900; KEGG R01715; MetaNetX MNXR96708

8. Prephenate:NAD+ oxidoreductase(decarboxylating), EC 1.3.1.12
   NAD + Prephenate => NADH + CO2 + p-hydroxyphenylpyruvate  (cytosol)
   Genes: bin49.fa_assembly.RAST.CDS.527 or (bin49.fa_assembly.RAST.CDS.1817_mRNA and bin49.fa_assembly.RAST.CDS.1817)
   Rhea 13872, 13870; KEGG R01728; MetaNetX MNXR103121

9. Prephenate:NADP+ oxidoreductase(decarboxylating), EC 1.3.1.13
   NADP + Prephenate => NADPH + CO2 + p-hydroxyphenylpyruvate  (cytosol)
   Genes: bin49.fa_assembly.RAST.CDS.527
   Rhea 21643; KEGG R01730; MetaNetX MNXR103122

10. prephenate hydro-lyase (decarboxylating; phenylpyruvate-forming), EC 4.2.1.91, 4.2.1.51
   H+ + Prephenate => H2O + CO2 + Phenylpyruvate  (cytosol)
   Genes: bin49.fa_assembly.RAST.CDS.2120_mRNA and bin49.fa_assembly.RAST.CDS.2120
   Rhea 21651; KEGG R01373; MetaNetX MNXR126086, MNXR138717

11. L-arogenate:2-oxoglutarate aminotransferase, EC 2.6.1.78, 2.6.1.57
   Oxaloacetate + Pretyrosine <=> L-Aspartate + Prephenate  (cytosol)
   Genes: bin49.fa_assembly.RAST.CDS.2443
   Rhea 20448; KEGG R01731; MetaNetX MNXR107146

12. chorismate pyruvate-lyase (amino-accepting; anthranilate-forming), EC 4.1.3.27
   NH3 + Chorismate => H2O + Pyruvate + H+ + Anthranilate  (cytosol)
   Genes: bin49.fa_assembly.RAST.CDS.1422 and bin49.fa_assembly.RAST.CDS.1421_mRNA and bin49.fa_assembly.RAST.CDS.1421 and bin49.fa_assembly.RAST.CDS.1422_mRNA
   KEGG R00985; MetaNetX MNXR95844

13. Shikimate:NADP+ 3-oxidoreductase, EC 1.1.1.282, 1.1.1.25
   NADP + Shikimate <=> NADPH + H+ + 3-Dehydroshikimate  (cytosol)
   Genes: bin49.fa_assembly.RAST.CDS.205 and bin49.fa_assembly.RAST.CDS.205_mRNA
   Rhea 17739, 17740; KEGG R02413; MetaNetX MNXR104378

14. 2-amino-3,7-dideoxy-D-threo-hept-6-ulosonate synthase, EC 2.2.1.10, 2.2.1.-, 4.1.2.-
   L-Aspartate4-semialdehyde + 6-deoxy-5-ketofructose 1-phosphate <=> Hydroxypyruvaldehyde phosphate + 2-Amino-3,7-dideoxy-D-threo-hept-6-ulosonic acid  (cytosol)
   Genes: bin49.fa_assembly.RAST.CDS.2723 and bin49.fa_assembly.RAST.CDS.2271 and bin49.fa_assembly.RAST.CDS.199
   Rhea 25953, 25955; KEGG R08568; MetaNetX MNXR112101

15. 2-amino-3,7-dideoxy-D-threo-hept-6-ulosonate dehydrogenase (cyclyzing), EC 1.4.1.-, 1.4.1.24
   H2O + NAD + 2-Amino-3,7-dideoxy-D-threo-hept-6-ulosonic acid => NADH + NH3 + H+ + 5-Dehydroquinate  (cytosol)
   Genes: bin49.fa_assembly.RAST.CDS.2497_mRNA and bin49.fa_assembly.RAST.CDS.329_mRNA and bin49.fa_assembly.RAST.CDS.329 and bin49.fa_assembly.RAST.CDS.2497
   Rhea 25959; KEGG R08569; MetaNetX MNXR112102

16. 3-Dehydroquinate hydro-lyase, EC 4.2.1.10
   5-Dehydroquinate => H2O + 3-Dehydroshikimate  (cytosol)
   Genes: bin49.fa_assembly.RAST.CDS.328_mRNA and bin49.fa_assembly.RAST.CDS.328
   Rhea 21099; KEGG R03084; MetaNetX MNXR97449

17. Phosphoenolpyruvate:D-erythrose-4-phosphate C-(1-carboxyvinyl)transferase (phosphate hydrolysing, 2-carboxy-2-oxoethyl-forming), EC 2.5.1.54, 4.1.2.15
   H2O + Phosphoenolpyruvate + D-Erythrose4-phosphate => Phosphate + DAHP  (cytosol)
   Rhea 14720; KEGG R01826; MetaNetX MNXR97218

18. 2-Dehydro-3-deoxy-D-arabino-heptonate 7-phosphate phosphate-lyase (cyclyzing), EC 4.2.3.4
   DAHP => Phosphate + 5-Dehydroquinate  (cytosol)
   Rhea 21971, 21969; KEGG R03083; MetaNetX MNXR97447

Genes: bin49.fa_assembly.RAST.CDS.2198, bin49.fa_assembly.RAST.CDS.2198_mRNA, bin49.fa_assembly.RAST.CDS.527, bin49.fa_assembly.RAST.CDS.1817_mRNA, bin49.fa_assembly.RAST.CDS.1817, bin49.fa_assembly.RAST.CDS.1422, bin49.fa_assembly.RAST.CDS.1421_mRNA, bin49.fa_assembly.RAST.CDS.1421, bin49.fa_assembly.RAST.CDS.1422_mRNA, bin49.fa_assembly.RAST.CDS.2120_mRNA, bin49.fa_assembly.RAST.CDS.2120, bin49.fa_assembly.RAST.CDS.205, bin49.fa_assembly.RAST.CDS.205_mRNA, bin49.fa_assembly.RAST.CDS.2835_mRNA, bin49.fa_assembly.RAST.CDS.100, bin49.fa_assembly.RAST.CDS.100_mRNA, bin49.fa_assembly.RAST.CDS.2835, bin49.fa_assembly.RAST.CDS.2443, bin49.fa_assembly.RAST.CDS.1423, bin49.fa_assembly.RAST.CDS.1423_mRNA, bin49.fa_assembly.RAST.CDS.1424_mRNA, bin49.fa_assembly.RAST.CDS.1424, bin49.fa_assembly.RAST.CDS.328_mRNA, bin49.fa_assembly.RAST.CDS.328, bin49.fa_assembly.RAST.CDS.2723, bin49.fa_assembly.RAST.CDS.2271, bin49.fa_assembly.RAST.CDS.199, bin49.fa_assembly.RAST.CDS.2497_mRNA, bin49.fa_assembly.RAST.CDS.329_mRNA, bin49.fa_assembly.RAST.CDS.329, bin49.fa_assembly.RAST.CDS.2497